One subsystem of 1244529.3 (emmamglass/PATHGENN), a genome-scale metabolic model of Campylobacter fetus subsp. testudinum Sp3: 7 reactions and 9 genes.
The model file names no subsystems; reactions are grouped by the subsystem or pathway that their identifiers have in BiGG, VMH, KEGG or MetaCyc, so a group may be only a fragment of its pathway.
The model names genes by KEGG entries, such as camp:CFT03427_0108. These are probably homologs, not this organism's own genes.

1. D-Mannose 6-phosphate 1,6-phosphomutase, EC 5.4.2.8
   D-Mannose1-phosphate <-> D-mannose-6-phosphate  (cytosol)
   Genes: camp:CFT03427_0108

2. L-fucose:NAD+ 1-oxidoreductase, EC 1.1.1.122
   L-Fucose + NAD <-> L-Fucono-1,5-lactone + NADH + H+  (cytosol)
   Genes: cfp:CR44_05315

3. D-Allose-6-Phosphate Aldose-Ketose-Isomerase, EC 5.3.1.-
   D-Allose 6-phosphate <-> Allulose 6-phosphate  (cytosol)
   Genes: camp:CFT03427_1149 or pcay:FRD00_24375

4. Mannose-1-Phosphate Guanylyltransferase, EC 2.7.7.13
   GTP + D-Mannose1-phosphate -> PPi + GDP-mannose  (cytosol)
   Genes: camp:CFT03427_0109 or ful:C4N20_04100

5. L-Fuculose-1-Phosphate Lactaldehyde-Lyase, EC 4.1.2.17
   L-Fuculose1-phosphate <-> Glycerone-phosphate + L-Lactaldehyde  (cytosol)
   Genes: camp:CFT03427_0573

6. D-Fructose 1-phosphate D-glyceraldehyde-3-phosphate-lyase, EC 4.1.2.13
   D-fructose-1-phosphate <-> D-Glyceraldehyde + Glycerone-phosphate  (cytosol)
   Genes: camp:CFT03427_0519

7. Protein-N(pai)-phosphohistidine:sugar N(pai)-phosphotransferase, EC 2.7.1.69
   D-Fructose + Protein N-pros-phosphohistidine <-> Protein histidine + D-fructose-1-phosphate  (cytosol)
   Genes: crx:CRECT_1700

Genes: camp:CFT03427_0108, cfp:CR44_05315, camp:CFT03427_1149, pcay:FRD00_24375, camp:CFT03427_0519, camp:CFT03427_0109, ful:C4N20_04100, camp:CFT03427_0573, crx:CRECT_1700

Subsystem: Fructose and mannose metabolism